Cardiolipin Biosynthesis CL(8:0/16:0/i-20:0/24:0) (SMP0684589)

Organism: Rattus norvegicus
Category: Metabolite Pathway / Metabolic
Propagated by homology from SMP0234600

Description
Cardiolipin (CL) is an important component of the inner mitochondrial membrane where it constitutes about 20% of the total lipid composition. It is essential for the optimal function of numerous enzymes that are involved in mitochondrial energy metabolism (Wikipedia). Cardiolipin biosynthesis occurs mainly in the mitochondria, but there also exists an alternative synthesis route for CDP-diacylglycerol that takes place in the endoplasmic reticulum. This second route may supplement this pathway. All membrane-localized enzymes are coloured dark green in the image. First, dihydroxyacetone phosphate (or glycerone phosphate) from glycolysis is used by the cytosolic enzyme glycerol-3-phosphate dehydrogenase [NAD(+)] to synthesize sn-glycerol 3-phosphate. Second, the mitochondrial outer membrane enzyme glycerol-3-phosphate acyltransferase esterifies an acyl-group to the sn-1 position of sn-glycerol 3-phosphate to form 1-acyl-sn-glycerol 3-phosphate (lysophosphatidic acid or LPA). Third, the enzyme 1-acyl-sn-glycerol-3-phosphate acyltransferase converts LPA into phosphatidic acid (PA or 1,2-diacyl-sn-glycerol 3-phosphate) by esterifying an acyl-group to the sn-2 position of the glycerol backbone. PA is then transferred to the inner mitochondrial membrane to continue cardiolipin synthesis. Fourth, magnesium-dependent phosphatidate cytidylyltransferase catalyzes the conversion of PA into CDP-diacylglycerol. Fifth, CDP-diacylglycerol--glycerol-3-phosphate 3-phosphatidyltransferase synthesizes phosphatidylglycerophosphate (PGP). Sixth, phosphatidylglycerophosphatase and protein-tyrosine phosphatase dephosphorylates PGP to form phosphatidylglycerol (PG). Last, cardiolipin synthase catalyzes the synthesis of cardiolipin by transferring a phosphatidyl group from a second CDP-diacylglycerol to PG. It requires a divalent metal cation cofactor.

References
PMID 15057822, PMID 22673903, PMID 15489334, PMID 15632090